One subsystem of EMBL GEMs Lysinibacillus fusiformis RB 21, a genome-scale metabolic model of Lysinibacillus fusiformis RB 21: 7 reactions and 7 genes.
The model file names no subsystems; reactions are grouped by the subsystem or pathway that their identifiers have in BiGG, VMH, KEGG or MetaCyc, so a group may be only a fragment of its pathway.

1. Isocitrate lyase, EC 4.1.3.1
   Isocitrate -> Glyoxylate + Succinate  (cytosol)
   Genes: aceA [WP_036122096_1]

2. Malate synthase, EC 2.3.3.9
   Acetyl-CoA + Glyoxylate + H2O -> CoA + H+ + L-Malate  (cytosol)
   Genes: aceB [WP_036122101_1]

3. Malic enzyme (NAD), EC 1.1.1.39
   L-Malate + NAD+ -> CO2 + NADH + Pyruvate  (cytosol)
   Genes: HR49_RS15435 [WP_025115085_1]

4. Malic enzyme (NADP), EC 1.1.1.40
   L-Malate + NADP+ -> CO2 + NADPH + Pyruvate  (cytosol)
   Genes: HR49_RS15435 [WP_025115085_1]

5. Inorganic diphosphatase, EC 3.6.1.1
   H2O + Diphosphate -> H+ + 2 Phosphate  (cytosol)
   Genes: HR49_RS06340 [WP_036119560_1] or HR49_RS02460 [WP_036121113_1] or HR49_RS19665 [WP_036123530_1]

6. Inorganic triphosphatase, EC 3.6.1.25
   H2O + Inorganic triphosphate -> H+ + Phosphate + Diphosphate  (cytosol)
   Genes: HR49_RS19665 [WP_036123530_1]

7. Phosphoenolpyruvate carboxykinase, EC 4.1.1.49
   ATP + Oxaloacetate -> ADP + CO2 + Phosphoenolpyruvate  (cytosol)
   Genes: pckA [WP_036119740_1]

Subsystem: Anaplerotic Reactions